A KEGG organism pathway
Organism: Escherichia coli O81 ED1a (commensal) (Prokaryotes > Bacteria > Enterobacteria > Escherichia)
Derived from the reference map by orthology, which does not show that the pathway is active here.

Reactions
- trans-3-Chloro-2-propene-1-ol => trans-3-Chloroallyl aldehyde. trans-3-Chloro-2-propene-1-ol + NAD+ <=> trans-3-Chloroallyl aldehyde + NADH + H+ (R05233, EC 1.1.1.1). Catalysed by S-(hydroxymethyl)glutathione dehydrogenase / alcohol dehydrogenase: frmA (ECED1_0384); acetaldehyde dehydrogenase / alcohol dehydrogenase: adhE (ECED1_1392); alcohol dehydrogenase, propanol-preferring: adhP (ECED1_1631); alcohol dehydrogenase: yiaY (ECED1_4275).
- cis-3-Chloro-2-propene-1-ol => cis-3-Chloroallyl aldehyde. cis-3-Chloro-2-propene-1-ol + NAD+ <=> cis-3-Chloroallyl aldehyde + NADH + H+ (R05234, EC 1.1.1.1). Catalysed by S-(hydroxymethyl)glutathione dehydrogenase / alcohol dehydrogenase: frmA; acetaldehyde dehydrogenase / alcohol dehydrogenase: adhE; alcohol dehydrogenase, propanol-preferring: adhP; alcohol dehydrogenase: yiaY.

This pathway is Chloroalkane and chloroalkene degradation - Escherichia coli O81 ED1a (commensal).
KEGG pathway ecq00625
Class: Metabolism > Xenobiotics biodegradation and metabolism
